One subsystem of LPL_RA9 (Devlin-Moyer/macaw), a genome-scale metabolic model of Lactiplantibacillus plantarum WCFS1: 8 reactions and 9 genes.

1. poly(glycerol phosphate) teichoic acid transporter, EC 3.6.3.40
   ATP + H2O → ADP + H+ + phosphate  (system)
   Genes: lp_0343

2. UDP-N-acetyl glucosamine 2-epimerase;UDP-N-acetylglucosamine 2-epimerase, EC 5.1.3.14
   UDP-N-acetyl-alpha-D-glucosamine ⇌ UDP-N-acetyl-alpha-D-mannosamine  (system)
   Genes: lp_1173

3. UDP-N-acetylmannosamine transferase;N-acetylglucosaminyldiphosphoundecaprenol N-acetyl-beta-D-mannosaminyltransferase, EC 2.4.1.187
   N-acetyl-alpha-D-glucosaminyldiphospho-ditrans,octacis-undecaprenol + UDP-N-acetyl-alpha-D-mannosamine → ManNAc-GlcNAc-PP-undecaprenol + H+ + UDP  (system)
   Genes: lp_0564

4. teichoic acid glycerol-phosphate primase, EC 2.7.8.44
   ManNAc-GlcNAc-PP-undecaprenol + CDP-glycerol → CMP + Gro-P-ManNAc-GlcNAc-PP-undecaprenol + H+  (system)
   Genes: lp_1977

5. UDP-N-acetylglucosaminemdashundecaprenyl-phosphate N-acetylglucosaminephosphotransferase;undecaprenyl-phosphate N-acetylglucosaminyl 1-phosphate transferase, EC 2.7.8.33
   di-trans,octa-cis-undecaprenyl phosphate + UDP-N-acetyl-alpha-D-glucosamine → N-acetyl-alpha-D-glucosaminyldiphospho-ditrans,octacis-undecaprenol + UMP  (system)
   Genes: lp_0730

6. glycerol-3-phosphate cytidylyltransferase, EC 2.7.7.39
   CTP + sn-glycerol 3-phosphate + H+ → CDP-glycerol + diphosphate  (system)
   Genes: lp_0267 or lp_1248

7. D-alanine--[D-alanyl carrier protein] ligase;D-alanine--[D-alanine carrier protein] ligase
   ATP + D-alanine + ACP → AMP + D-Ala-DltC + diphosphate  (system)
   Genes: lp_2019

8. D-alanine carrier protein:PG D-alanyltransferase
   D-Ala-DltC + L-1-PHOSPHATIDYL-GLYCEROL → 1-Phosphatidyl-2-O-D-Ala-Glycerol + ACP  (system)
   Genes: lp_2016

Genes: lp_0343, lp_1173, lp_1977, lp_2019, lp_0730, lp_0564, lp_2016, lp_0267, lp_1248

Subsystem: poly(glycerol phosphate) wall teichoic acid biosynthesis